Glutamate metabolism in Escherichia coli MP021017 5
Subsystem of AGORA2 Escherichia coli MP021017 5, a genome-scale metabolic model of Escherichia coli MP021017 5, version 2.01. It holds 13 reactions and 23 genes.

reaction | equation | compartment | EC | gene rule | PMID
GLUHL: D-Glutamate hydro-lyase (cyclizing) | D-Glutamate <-> 5-Oxo-D-proline + Water | cytosol | - | ECMP0210175_RS14600 | -
GLUR: glutamate racemase | D-Glutamate <-> L-glutamate | cytosol | 5.1.1.3 | 1116061.3.4468.peg | -
ABTAr: 4-aminobutyrate transaminase | 4-Aminobutanoate + 2-Oxoglutarate <-> L-glutamate + Succinic semialdehyde | cytosol | 2.6.1.19 | ECMP0210175_RS07285 or ECMP0210175_RS14805 | -
ALATA_L: L-Alanine Transaminase | 2-Oxoglutarate + L-alanine <-> L-glutamate + Pyruvate | cytosol | 2.6.1.2 | 1116061.3.2593.peg | -
G1PT: ATP:L-glutamate 1-phosphotransferase | ATP + L-glutamate + proton <-> ADP + L-Glutamyl 1-phosphate | cytosol | - | WP_000111269.1 or ECMP0210175_RS16330 | -
GLNS: Glutamine Synthetase | ATP + L-glutamate + Ammonium -> ADP + L-glutamine + proton + hydrogenphosphate | cytosol | 6.3.1.2 | 1116061.3.4354_18.peg | -
GLUN: glutaminase | L-glutamine + Water -> L-glutamate + Ammonium | cytosol | 1.4.1.13, 1.4.7.1, 3.5.1.2, 3.5.1.38, 4.3.3.6, 6.3.4.2, 6.3.5.2, 6.3.5.4, 6.3.5.5 | 1116061.3.1692.peg or 1116061.3.426.peg | -
GLUDC: Glutamate Decarboxylase | L-glutamate + proton -> 4-Aminobutanoate + Carbon dioxide | cytosol | 4.1.1.15 | (ECMP0210175_RS08205 or WP_001409500.1) or (WP_001615457.1 or WP_001295380.1) | -
GLUDy: glutamate dehydrogenase (NADP) | L-glutamate + Water + Nicotinamide adenine dinucleotide phosphate <-> 2-Oxoglutarate + proton + Nicotinamide adenine dinucleotide phosphate - reduced + Ammonium | cytosol | 1.4.1.4 | 1116061.3.2005_8.peg | -
GLUOX: L-Glutamate:NADP+ oxidoreductase (transaminating) | 2 L-glutamate + Nicotinamide adenine dinucleotide phosphate <-> 2-Oxoglutarate + L-glutamine + proton + Nicotinamide adenine dinucleotide phosphate - reduced | cytosol | 1.4.1.13 | (ECMP0210175_RS14660 or ECMP0210175_RS18175) and ECMP0210175_RS18170 | -
GLUSx: glutamate synthase (NADH2) | 2-Oxoglutarate + L-glutamine + proton + Nicotinamide adenine dinucleotide - reduced -> 2 L-glutamate + Nicotinamide adenine dinucleotide | cytosol | 1.4.1.13 | 1116061.3.2691_2.peg or 1116061.3.3202_2.peg or 1116061.3.3624_1.peg or 1116061.3.3625_2.peg | -
P5CD: 1-pyrroline-5-carboxylate dehydrogenase | 1-Pyrroline-5-carboxylate + 2 Water + Nicotinamide adenine dinucleotide -> L-glutamate + proton + Nicotinamide adenine dinucleotide - reduced | cytosol | 1.5.1.12 | ECMP0210175_RS05805 | -
PUTA3: 1-pyrroline-5-carboxylate dehydrogenase | L-Glutamate 5-semialdehyde + Water + Nicotinamide adenine dinucleotide -> L-glutamate + 2 proton + Nicotinamide adenine dinucleotide - reduced | cytosol | 1.5.1.12 | ECMP0210175_RS05805 | -

Genes: ECMP0210175_RS07285, ECMP0210175_RS14805, 1116061.3.2593.peg, WP_000111269.1, ECMP0210175_RS16330, 1116061.3.4354_18.peg, ECMP0210175_RS08205, WP_001409500.1, WP_001615457.1, WP_001295380.1, 1116061.3.2005_8.peg, ECMP0210175_RS14600, 1116061.3.1692.peg, 1116061.3.426.peg, ECMP0210175_RS14660, ECMP0210175_RS18175, ECMP0210175_RS18170, 1116061.3.4468.peg, 1116061.3.2691_2.peg, 1116061.3.3202_2.peg, 1116061.3.3624_1.peg, 1116061.3.3625_2.peg, ECMP0210175_RS05805